AGORA2 Staphylococcus aureus A9781: Unassigned
Organism: Staphylococcus aureus A9781
5 reactions and 4 genes.

- ATP + H+ + Propionate → Propinol adenylate + Diphosphate in the cytosol. Propanoate:CoA ligase (AMP-forming) irreversible, encoded by SAOG_RS09465.
- Propinol adenylate + CoA ⇌ AMP + H+ + Propanoyl-CoA in the cytosol. Propinol Adenylate:Coa Ligase (AMP-Forming) Ec:6.2.1.17 Ec:6.2.1.1, encoded by SAOG_RS09465.
- ATP + D-glycerate → 3-Phospho-D-glycerate + ADP + H+ in the cytosol. ATP:(R)-Glycerate 3-Phosphotransferase Ec:2.7.1.31, encoded by SAOG_RS12685 or SAOG_RS13500.
- Isocitrate + NADP+ ⇌ oxalatosuccinate(3-) + H+ + NADPH in the cytosol. Isocitrate:NADP+ Oxidoreductase (Decarboxylating) Ec:1.1.1.42, encoded by SAOG_RS09275.
- oxalatosuccinate(3-) + H+ → 2-Oxoglutarate + CO2 in the cytosol. Oxalosuccinate:NADP+ Oxidoreductase (Decarboxylating) Ec:1.1.1.42, encoded by SAOG_RS09275.